One subsystem of 1206733.4 (emmamglass/ProbioticsAndWomensHealth), a genome-scale metabolic model of Nocardia niigatensis NBRC 100131: 65 reactions and 47 genes.
The model file names no subsystems; reactions are grouped by the subsystem or pathway that their identifiers have in BiGG, VMH, KEGG or MetaCyc, so a group may be only a fragment of its pathway.
Gene identifiers with a prefix, such as pspi:PS2015_1323, appear to be sequence matches in KEGG and can belong to other species.

reaction | equation | compartment | EC | gene rule | PMID
3-Hydroxypropionate:Nadp+ Oxidoreductase | Hydracrylic acid + NADP ⇌ NADPH + H+ + 3-Oxopropanoate | cytosol | 1.1.1.-, 1.1.1.298 | pspi:PS2015_1323 or camp:CFT03427_0967 or gbm:Gbem_2261 or gba:J421_2815 | -
CARBPSYN-RXN | H2O + 2 ATP + L-Glutamine + H2CO3 → Carbamoylphosphate + 2 ADP + Phosphate + L-Glutamate + 2 H+ | cytosol | 6.3.5.5 | nsr:NS506_04109 or nsr:NS506_04110 or fsy:FsymDg_3316 | -
ASPCARBTRANS-RXN | L-Aspartate + Carbamoylphosphate → N-Carbamoyl-L-aspartate + Phosphate + H+ | cytosol | 2.1.3.2 | nsr:NS506_04106 | -
Dihydroorotase | H+ + N-Carbamoyl-L-aspartate ⇌ H2O + S-Dihydroorotate | cytosol | 3.5.2.3 | nsr:NS506_04107 | -
(S)-dihydroorotate:quinone oxidoreductase | S-Dihydroorotate + Chinone ⇌ Orotate + Quinol | cytosol | 1.3.5.2 | nsr:NS506_04733 | -
Dihydropyrimidinase | Hydrouracil + H2O ⇌ 3-Ureidopropanoate + H+ | cytosol | 3.5.2.2 | nsr:NS506_05121 | -
Beta-ureidopropionase | H2O + 2 H+ + 3-Ureidopropanoate → CO2 + NH3 + beta-Alanine | cytosol | 3.5.1.6 | nsr:NS506_05122 | -
5,6-Dihydrothymine amidohydrolase | Dihydrothymine + H2O ⇌ 3-Ureidoisobutyrate + H+ | cytosol | 3.5.2.2 | nsr:NS506_05121 | -
3-Ureidoisobutyrate amidohydrolase | H2O + 2 H+ + 3-Ureidoisobutyrate → L-3-Amino-isobutyrate + CO2 + NH3 | cytosol | 3.5.1.6 | nsr:NS506_05122 | -
5'-Nucleotidase (Dcmp) | dCMP + H2O → Deoxycytidine + Phosphate | cytosol | 3.1.3.-, 3.1.3.5 | amt:Amet_0542 or aja:AJAP_41355 or nsr:NS506_06978 or hyz:AXW84_09090 or bana:BARAN1_0251 | -
Deoxycytidine aminohydrolase | H2O + H+ + Deoxycytidine ⇌ NH3 + Deoxyuridine | cytosol | 3.5.4.14, 3.5.4.5 | nsr:NS506_07347 | -
deoxyuridine:orthophosphate 2-deoxy-D-ribosyltransferase | Deoxyuridine + Phosphate ⇌ Uracil + deoxyribose-1-phosphate | cytosol | 2.4.2.1, 2.4.2.23, 2.4.2.3 | nsr:NS506_07336 or nsr:NS506_07346 | -
Uracil,Fmnh2:Oxygen Oxidoreductase (Uracil Hydroxylating, Ring-Opening) | O2 + Uracil + FMNH2 → (2Z)-3-(carbamoylamino)prop-2-eneperoxoic acid + FMN | cytosol | 1.14.99.46 | psea:WY02_01035 or tap:GZ22_02440 or agu:AS4_29280 or put:PT7_2685 | -
(Z)-3-ureidoacrylate-peracid amidohydrolase | H2O + (2Z)-3-(carbamoylamino)prop-2-eneperoxoic acid ⇌ (2Z)-3-aminoprop-2-eneperoxoic acid + H+ + Carbamate | cytosol | 3.5.1.-, 3.5.1.110 | psin:CAK95_10600 or sen:SACE_1113 | -
Uridine:Phosphate Alpha-D-Ribosyltransferase | Phosphate + Uridine ⇌ Uracil + Ribose 1-phosphate | cytosol | 2.4.2.2, 2.4.2.3 | nsr:NS506_05585 | -
UMP diphosphorylase | Uracil + PRPP → PPi + H+ + UMP | cytosol | 2.4.2.9 | nsr:NS506_04105 or nod:FOH10_25765 | -
ITP:uridine 5'-phosphotransferase | ITP + Uridine ⇌ IDP + UMP + H+ | cytosol | 2.7.1.48 | djj:COP05_03410 or fre:Franean1_4128 | -
ITP:cytidine 5'-phosphotransferase | ITP + Cytidine ⇌ CMP + H+ + IDP | cytosol | 2.7.1.48 | djj:COP05_03410 or fre:Franean1_4128 | -
dUTP:uridine 5'-phosphotransferase | dUTP + Uridine ⇌ dUDP + H+ + UMP | cytosol | 2.7.1.48 | djj:COP05_03410 or fre:Franean1_4128 | -
dGTP:uridine 5'-phosphotransferase | dGTP + Uridine ⇌ dGDP + H+ + UMP | cytosol | 2.7.1.48 | djj:COP05_03410 or fre:Franean1_4128 | -
GTP:uridine 5'-phosphotransferase | GTP + Uridine ⇌ GDP + H+ + UMP | cytosol | 2.7.1.48 | djj:COP05_03410 or fre:Franean1_4128 | -
UTP:uridine 5'-phosphotransferase | UTP + Uridine ⇌ UDP + H+ + UMP | cytosol | 2.7.1.48 | djj:COP05_03410 or fre:Franean1_4128 | -
dCTP:uridine 5'-phosphotransferase | Uridine + dCTP ⇌ H+ + UMP + dCDP | cytosol | 2.7.1.48 | djj:COP05_03410 or fre:Franean1_4128 | -
dTTP:uridine 5'-phosphotransferase | Uridine + TTP ⇌ H+ + UMP + dTDP | cytosol | 2.7.1.48 | djj:COP05_03410 or fre:Franean1_4128 | -
ATP:uridine 5'-phosphotransferase | ATP + Uridine ⇌ ADP + H+ + UMP | cytosol | 2.7.1.48 | djj:COP05_03410 or fre:Franean1_4128 | -
dATP:uridine 5'-phosphotransferase | dATP + Uridine ⇌ H+ + UMP + dADP | cytosol | 2.7.1.48 | djj:COP05_03410 or fre:Franean1_4128 | -
Rxnqt-4150 | H2O + UMP → Phosphate + Uridine | cytosol | 3.1.3.5 | amt:Amet_0542 or aja:AJAP_41355 or nsr:NS506_06978 or hyz:AXW84_09090 or bana:BARAN1_0251 | -
Cytidine Deaminase | H2O + H+ + Cytidine ⇌ NH3 + Uridine | cytosol | 3.5.4.5 | nsr:NS506_07347 | -
Ump Kinase | ATP + H+ + UMP ⇌ ADP + UDP | cytosol | 2.7.4.14, 2.7.4.22, 2.7.4.4 | nsr:NS506_06411 | -
dATP:cytidine 5'-phosphotransferase | dATP + Cytidine ⇌ dADP + CMP + H+ | cytosol | 2.7.1.48 | djj:COP05_03410 or fre:Franean1_4128 | -
dTTP:cytidine 5'-phosphotransferase | TTP + Cytidine ⇌ dTDP + CMP + H+ | cytosol | 2.7.1.48 | djj:COP05_03410 or fre:Franean1_4128 | -
Thymidylate Kinase | ATP + H+ + dTMP ⇌ ADP + dTDP | cytosol | 2.7.4.12, 2.7.4.13, 2.7.4.9 | mmar:MODMU_0688 | -
Dtdp Phosphotransferase | ATP + dTDP ⇌ ADP + TTP | cytosol | 2.7.4.6 | nsr:NS506_06861 or mfun:GXM21_03645 | -
dCTP:cytidine 5'-phosphotransferase | dCTP + Cytidine ⇌ CMP + dCDP + H+ | cytosol | 2.7.1.48 | djj:COP05_03410 or fre:Franean1_4128 | -
2'-Deoxycytidine diphosphate:oxidized-thioredoxin 2'-oxidoreductase | CDP + trdrd ⇌ H2O + dCDP + trdox | cytosol | 1.17.4.1 | nsr:NS506_06712 or jpo:G7058_09485 or nsr:NS506_06691 or mkr:MKOR_38700 or mtu:Rv0570 | -
Dcdp Phosphotransferase | ATP + dCDP ⇌ ADP + dCTP | cytosol | 2.7.4.6 | nsr:NS506_06861 or mfun:GXM21_03645 | -
2'-Deoxyuridine 5'-diphosphate:oxidized-thioredoxin | UDP + trdrd ⇌ H2O + dUDP + trdox | cytosol | 1.17.4.1 | nsr:NS506_06712 or jpo:G7058_09485 or nsr:NS506_06691 or mkr:MKOR_38700 or mtu:Rv0570 | -
dUTP:cytidine 5'-phosphotransferase | dUTP + Cytidine ⇌ CMP + H+ + dUDP | cytosol | 2.7.1.48 | djj:COP05_03410 or fre:Franean1_4128 | -
ATP:dUMP phosphotransferase | ATP + H+ + dUMP ⇌ ADP + dUDP | cytosol | 2.7.4.4, 2.7.4.9 | mmar:MODMU_0688 | -
Dudp Phosphotransferase | ATP + dUDP ⇌ ADP + dUTP | cytosol | 2.7.4.6 | nsr:NS506_06861 or mfun:GXM21_03645 | -
Dutp Pyrophosphatase | H2O + dUTP → PPi + 2 H+ + dUMP | cytosol | 3.6.1.19, 3.6.1.23 | nsr:NS506_05871 | -
5'-Nucleotidase (Dump) | dUMP + H2O → Phosphate + Deoxyuridine | cytosol | 3.1.3.5 | amt:Amet_0542 or aja:AJAP_41355 or nsr:NS506_06978 or hyz:AXW84_09090 or bana:BARAN1_0251 | -
RXN-8850 | NADPH + H+ + 5-10-Methylenetetrahydrofolate + dUMP ⇌ NADP + Tetrahydrofolate + dTMP | cytosol | 2.1.1.148 | - | -
5'-nucleotidase (dTMP) | dTMP + H2O → Phosphate + Thymidine | cytosol | 3.1.3.35, 3.1.3.5 | amt:Amet_0542 or aja:AJAP_41355 or nsr:NS506_06978 or hyz:AXW84_09090 or bana:BARAN1_0251 | -
Thymidine:Phosphate Deoxy-Alpha-D-Ribosyltransferase | Thymidine + Phosphate ⇌ Thymine + deoxyribose-1-phosphate | cytosol | 2.4.2.2, 2.4.2.4 | nsr:NS506_05585 or nsr:NS506_07346 | -
5-Methylcytosine aminohydrolase | 5-Methylcytosine + H2O + H+ ⇌ Thymine + NH3 | cytosol | 3.5.4.1 | nsr:NS506_06328 | -
Thioredoxin Reductase (Nadph) | NADPH + H+ + trdox ⇌ NADP + trdrd | cytosol | 1.6.4.5, 1.8.1.9 | bprs:CK3_07190 or req:REQ_25220 or nad:NCTC11293_04798 | -
dGTP:cytidine 5'-phosphotransferase | dGTP + Cytidine ⇌ CMP + H+ + dGDP | cytosol | 2.7.1.48 | djj:COP05_03410 or fre:Franean1_4128 | -
Cytidine:orthophosphate alpha-D-ribosyltransferase | Cytosine + Ribose 1-phosphate → Phosphate + Cytidine | cytosol | 2.4.2.2 | nsr:NS506_05585 | -
UTP:cytidine 5'-phosphotransferase | UTP + Cytidine ⇌ UDP + CMP + H+ | cytosol | 2.7.1.48 | djj:COP05_03410 or fre:Franean1_4128 | -
ATP:cytidine 5'-phosphotransferase | ATP + Cytidine ⇌ ADP + CMP + H+ | cytosol | 2.7.1.-, 2.7.1.213, 2.7.1.48 | djj:COP05_03410 or fre:Franean1_4128 | -
GTP:cytidine 5'-phosphotransferase | GTP + Cytidine ⇌ GDP + CMP + H+ | cytosol | 2.7.1.-, 2.7.1.48 | djj:COP05_03410 or fre:Franean1_4128 | -
2',3'-Cyclic UMP 3'-nucleotidohydrolase | 2',3'-Cyclic UMP + H2O ⇌ 3'-UMP + H+ | cytosol | 3.1.4.16 | amt:Amet_0542 | -
3'-nucleotidase (3'-UMP) | H2O + 3'-UMP → Phosphate + Uridine | cytosol | 3.1.3.6 | amt:Amet_0542 | -
Cytidine-5'-Monophosphate Phosphohydrolase | H2O + CMP → Phosphate + Cytidine | cytosol | 3.1.3.5, 3.1.3.91 | amt:Amet_0542 or aja:AJAP_41355 or nsr:NS506_06978 or hyz:AXW84_09090 or bana:BARAN1_0251 | -
2',3'-Cyclic CMP 3'-nucleotidohydrolase | 2',3'-Cyclic CMP + H2O ⇌ 3'-CMP + H+ | cytosol | 3.1.4.16 | amt:Amet_0542 | -
3'-nucleotidase (3'-cMP) | H2O + 3'-CMP → Phosphate + Cytidine | cytosol | 3.1.3.6 | amt:Amet_0542 | -
Ureidoacrylate Amidohydrolase | (2Z)-3-(carbamoylamino)prop-2-enoate + H2O → (2Z)-3-aminoprop-2-enoate + H+ + Carbamate | cytosol | 3.5.1.110 | psin:CAK95_10600 or sen:SACE_1113 | -
ODCase | Orotidylic acid + H+ → CO2 + UMP | cytosol | 4.1.1.23 | nsr:NS506_04111 | -
ATP:UDP phosphotransferase | ATP + UDP ⇌ ADP + UTP | cytosol | 2.7.4.6 | nsr:NS506_06861 or mfun:GXM21_03645 | -
CTP synthase | H2O + ATP + L-Glutamine + UTP → ADP + Phosphate + L-Glutamate + CTP + 2 H+ | cytosol | 6.3.4.2 | hhm:BN341_18130 | -
ATP:CDP phosphotransferase | ATP + CDP ⇌ ADP + CTP | cytosol | 2.7.4.6 | nsr:NS506_06861 or mfun:GXM21_03645 | -
Utp:Ammonia Ligase (Adp-Forming) | ATP + NH3 + UTP → ADP + Phosphate + CTP + 2 H+ | cytosol | 6.3.4.2 | hhm:BN341_18130 | -
Atp:2'-Deoxy-5-Hydroxymethylcytidine-5'-Diphosphate Phosphotransferase | 2'-Deoxy-5-hydroxymethylcytidine-5'-diphosphate + ATP ⇌ 2'-Deoxy-5-hydroxymethylcytidine-5'-triphosphate + ADP | cytosol | 2.7.4.6 | nsr:NS506_06861 or mfun:GXM21_03645 | -
Cytosine aminohydrolase | H2O + H+ + Cytosine → NH3 + Uracil | cytosol | 3.5.4.1 | nsr:NS506_06328 | -

Subsystem: Pyrimidine metabolism